Path2Models BMID000000141548: Styrene degradation
Organism: Mycobacterium smegmatis (strain ATCC 700084 / mc(2)155)
7 reactions and 10 genes.
The model assigns no subsystems; reactions are grouped by the KEGG pathway of their KEGG reaction, so a group may be only a fragment of its pathway. Arrows are two-way because the pipeline did not curate directions.

1. Homogentisate:oxygen 1,2-oxidoreductase (decyclizing), EC 1.13.11.5
   H(+) + 4-maleylacetoacetate ⇌ homogentisate + dioxygen  (intracellular)
   Genes: MSMEG_2075
   KEGG R02519

2. phenylacetonitrile aminohydrolase, EC 3.5.5.1
   2 H2O + phenylacetonitrile ⇌ NH4(+) + phenylacetate  (intracellular)
   Genes: MSMEG_5373
   KEGG R07855

3. 2-phenylacetamide amidohydrolase, EC 3.5.1.4
   H(+) + H2O + 2-phenylacetamide ⇌ H(+) + NH4(+) + phenylacetate  (intracellular)
   Genes: MSMEG_0485 or MSMEG_1090 or MSMEG_2521 or MSMEG_3970 or MSMEG_4492
   KEGG R02540

4. R05551, EC 3.5.1.4, 3.5.1.49
   H2O + acrylamide ⇌ acrylate + NH4(+)  (intracellular)
   Genes: MSMEG_0485 or MSMEG_1090 or MSMEG_2521 or MSMEG_3970 or MSMEG_4492
   KEGG R05551

5. Acrylonitrile aminohydrolase, EC 3.5.5.1, 3.5.5.5, 3.5.5.7
   H(+) + 2 H2O + acrylonitrile ⇌ H(+) + acrylate + NH4(+)  (intracellular)
   Genes: MSMEG_4138
   KEGG R05358

6. 2-phenylacetamide hydro-lyase (nitrile-forming), EC 4.2.1.84
   H2O + phenylacetonitrile ⇌ 2-phenylacetamide  (intracellular)
   Genes: MSMEG_0377 or MSMEG_0378
   KEGG R07854

7. acrylamide hydro-lyase, EC 4.2.1.66, 4.2.1.84
   H2O + acrylonitrile ⇌ acrylamide  (intracellular)
   Genes: MSMEG_0377 or MSMEG_0378
   KEGG R05379

Genes: MSMEG_2075, MSMEG_0485, MSMEG_1090, MSMEG_2521, MSMEG_3970, MSMEG_4492, MSMEG_5373, MSMEG_0377, MSMEG_0378, MSMEG_4138